EMBL GEMs Rhodobacter sphaeroides ATCC 17025: Alanine and Aspartate Metabolism
Organism: Rhodobacter sphaeroides ATCC 17025
8 reactions and 9 genes.
The model file names no subsystems; reactions are grouped by the subsystem or pathway that their identifiers have in BiGG, VMH, KEGG or MetaCyc, so a group may be only a fragment of its pathway.

reaction | equation | compartment | EC | gene rule | PMID
ALAR: Alanine racemase | L-Alanine <=> D-Alanine | cytosol | 5.1.1.1 | WP_011908107.1 | -
ALATA_L: L-alanine transaminase | 2-Oxoglutarate + L-Alanine <=> L-Glutamate + Pyruvate | cytosol | 2.6.1.2 | WP_011909071.1 | -
ASPTA: Aspartate transaminase | 2-Oxoglutarate + L-Aspartate <=> L-Glutamate + Oxaloacetate | cytosol | 2.6.1.1 | WP_011907471.1 or WP_011908087.1 or WP_011908872.1 or WP_044247653.1 | -
ASPTA6: E L-alanine-alpha-keto acid aminotransferase | L-Alanine + Oxaloacetate <=> L-Aspartate + Pyruvate | cytosol | 2.6.1.12 | WP_011907709.1 | -
ASNS1: Asparagine synthase (glutamine-hydrolysing) | L-Aspartate + ATP + L-Glutamine + H2O => AMP + L-Asparagine + L-Glutamate + H+ + Diphosphate | cytosol | 6.3.5.4 | WP_011908977.1 | -
ASNN: L-asparaginase | L-Asparagine + H2O => L-Aspartate + Ammonium | cytosol | 3.5.1.38 | WP_011910556.1 | -
ASNS2: Asparagine synthetase | L-Aspartate + ATP + Ammonium => AMP + L-Asparagine + H+ + Diphosphate | cytosol | 6.3.1.1 | WP_011910556.1 | -
ASNNpp: L-asparaginase | L-Asparagine + H2O => L-Aspartate + Ammonium | periplasm | 3.5.1.38 | WP_011910556.1 | -

Genes: WP_011908107.1, WP_011909071.1, WP_011910556.1, WP_011908977.1, WP_011907471.1, WP_011908087.1, WP_011908872.1, WP_044247653.1, WP_011907709.1